Terpenoid backbone biosynthesis in Pseudobdellovibrio exovorus JSS
Subsystem of KBase model GCF_000348725.1, a genome-scale metabolic model of Pseudobdellovibrio exovorus JSS. It holds 9 reactions and 6 genes.
The model file names no subsystems; reactions are grouped by the subsystem or pathway that their identifiers have in BiGG, VMH, KEGG or MetaCyc, so a group may be only a fragment of its pathway.

- 2 NADPH + 2 H+ + HMG-CoA → 2 NADP + CoA + Mevalonic acid in the cytosol. (R)-Mevalonate:NADP+ oxidoreductase (CoA acylating) (EC 1.1.1.34), no gene assigned. KEGG R02082.
- ATP + Mevalonic acid ⇌ ADP + H+ + 5-phosphomevalonate in the cytosol. ATP:(R)-mevalonate 5-phosphotransferase (EC 2.7.1.36), encoded by A11Q_RS07510. KEGG R02245.
- ATP + H+ + 5-phosphomevalonate → ADP + 5-diphosphomevalonate in the cytosol. ATP:(R)-5-phosphomevalonate phosphotransferase (EC 2.7.4.2), no gene assigned. KEGG R03245.
- ATP + 5-diphosphomevalonate → ADP + Phosphate + CO2 + Isopentenyldiphosphate in the cytosol. ATP:(R)-5-diphosphomevalonate carboxy-lyase (adding ATP; isopentenyl-diphosphate-forming) (EC 4.1.1.33), encoded by A11Q_RS07515. KEGG R01121.
- Isopentenyldiphosphate + Farnesyldiphosphate → PPi + H+ + Geranylgeranyl diphosphate in the cytosol. trans,trans-Farnesyl-diphosphate:isopentenyl-diphosphate farnesyltranstransferase (EC 2.5.1.29), encoded by A11Q_RS10620. KEGG R02061.
- Isopentenyldiphosphate ⇌ DMAPP in the cytosol. Isopentenyl-diphosphate delta3-delta2-isomerase (EC 5.3.3.2), encoded by A11Q_RS07530. KEGG R01123.
- Isopentenyldiphosphate + DMAPP → PPi + H+ + Geranyldiphosphate in the cytosol. Dimethylallyl-diphosphate:isopentenyl-diphosphate (EC 2.5.1.1), encoded by A11Q_RS10620 and A11Q_RS11590. KEGG R01658.
- Isopentenyldiphosphate + Geranyldiphosphate → PPi + H+ + Farnesyldiphosphate in the cytosol. Geranyl-diphosphate:isopentenyl-diphosphate geranyltrans-transferase (EC 2.5.1.10), encoded by A11Q_RS10620 and A11Q_RS11590. KEGG R02003.
- 8 Isopentenyldiphosphate + Farnesyldiphosphate ⇌ 8 PPi + 8 H+ + Bactoprenyl diphosphate in the cytosol. Undecaprenyl diphosphate synthase (EC 2.5.1.31), encoded by A11Q_RS00650.

Genes: A11Q_RS10620, A11Q_RS07530, A11Q_RS07515, A11Q_RS07510, A11Q_RS11590, A11Q_RS00650